beta-D-glucuronide and D-glucuronate degradation in Nostoc punctiforme
Subsystem of Nostoc-punctiforme (paromita98/RECONSTRUCTION-OF-GENOME-SCALE-METABOLIC-MODEL), a genome-scale metabolic model of Nostoc punctiforme. It holds 4 reactions and 1 gene.

1. D-glucuronate aldose-ketose-isomerase (rxn01080_c0), EC 5.3.1.12
   Glucuronate <-> D-Fructuronate  (cytosol)
   Genes: NC_010628_1_6594600_6596012

2. D-glucuronate aldose-ketose-isomerase (rxn15213_c0), EC 5.3.1.12
   beta-D-Glucuronic acid <-> D-Fructuronate  (cytosol)
   Genes: NC_010628_1_6594600_6596012

3. D-Galacturonate aldose-ketose-isomerase (rxn01457_c0), EC 5.3.1.12
   D-Galacturonate <-> D-Tagaturonate  (cytosol)
   Genes: NC_010628_1_6594600_6596012

4. D-Galacturonate aldose-ketose-isomerase (rxn15293_c0), EC 5.3.1.12
   galacturonate <-> D-Tagaturonate  (cytosol)
   Genes: NC_010628_1_6594600_6596012